# Benzoate degradation - Vibrio parahaemolyticus BB22OP
KEGG pathway vpb00362
Organism: Vibrio parahaemolyticus BB22OP (Prokaryotes > Bacteria > other Gammaproteobacteria > Vibrio)
Projected from a reference pathway through KEGG orthologs, so not all of it need apply to this organism.
Class: Metabolism > Xenobiotics biodegradation and metabolism

Reactions
- Cyclohexane-1-carboxylate => trans-4-Hydroxycyclohexanecarboxylate. Cyclohexane-1-carboxylate + 2 Reduced ferredoxin + Oxygen + 2 H+ <=> trans-4-Hydroxycyclohexanecarboxylate + 2 Oxidized ferredoxin + H2O (R13327, EC 1.14.15.40). Catalysed by ferredoxin, 2Fe-2S: VPBB_0573.
- 3-Oxoadipyl-CoA => Succinyl-CoA + Acetyl-CoA. Succinyl-CoA + Acetyl-CoA <=> CoA + 3-Oxoadipyl-CoA (R00829, EC 2.3.1.16). Catalysed by acetyl-CoA acyltransferase: VPBB_2027, VPBB_0028.
- 3,4-Dihydroxybenzoate => 3-Carboxy-cis,cis-muconate. 3,4-Dihydroxybenzoate + Oxygen <=> 3-Carboxy-cis,cis-muconate (R01631, EC 1.13.11.3). Catalysed by protocatechuate 3,4-dioxygenase, beta subunit: VPBB_A0589.
- 2-Carboxy-2,5-dihydro-5-oxofuran-2-acetate <=> 2-Oxo-2,3-dihydrofuran-5-acetate. 2-Carboxy-2,5-dihydro-5-oxofuran-2-acetate <=> 2-Oxo-2,3-dihydrofuran-5-acetate + CO2 (R03470, EC 4.1.1.44). Catalysed by 4-carboxymuconolactone decarboxylase: VPBB_A1042, VPBB_A1561.
- 3-Hydroxypimeloyl-CoA => 3-Oxopimeloyl-CoA. 3-Hydroxypimeloyl-CoA + NAD+ <=> 3-Oxopimeloyl-CoA + NADH + H+ (R05305, EC 1.1.1.35). Catalysed by 3-hydroxyacyl-CoA dehydrogenase / enoyl-CoA hydratase / 3-hydroxybutyryl-CoA epimerase: VPBB_2026; 3-hydroxyacyl-CoA dehydrogenase / enoyl-CoA hydratase / 3-hydroxybutyryl-CoA epimerase / enoyl-CoA isomerase: VPBB_0029.
- 3-Oxopimeloyl-CoA => Glutaryl-CoA. 3-Oxopimeloyl-CoA + CoA <=> Glutaryl-CoA + Acetyl-CoA (R05586, EC 2.3.1.16). Catalysed by acetyl-CoA acyltransferase: VPBB_2027, VPBB_0028.
- Crotonoyl-CoA => (S)-3-Hydroxybutanoyl-CoA. (S)-3-Hydroxybutanoyl-CoA <=> Crotonoyl-CoA + H2O (R03026, EC 4.2.1.17). Catalysed by 3-hydroxyacyl-CoA dehydrogenase / enoyl-CoA hydratase / 3-hydroxybutyryl-CoA epimerase: VPBB_2026; 3-hydroxyacyl-CoA dehydrogenase / enoyl-CoA hydratase / 3-hydroxybutyryl-CoA epimerase / enoyl-CoA isomerase: VPBB_0029.
- Acetoacetyl-CoA => Acetyl-CoA. 2 Acetyl-CoA <=> CoA + Acetoacetyl-CoA (R00238, EC 2.3.1.16, 2.3.1.9). Catalysed by acetyl-CoA C-acetyltransferase: VPBB_A1026, VPBB_A0566, VPBB_A1104; acetyl-CoA acyltransferase: VPBB_2027, VPBB_0028.
- Glutaconyl-1-CoA => Crotonoyl-CoA. Glutaconyl-1-CoA <=> Crotonoyl-CoA + CO2 (R03028, EC 1.3.8.6, 7.2.4.5). Catalysed by carboxybiotin decarboxylase: VPBB_2365.
